One subsystem of reconA (resendislab/Modeling_Heterogeneity_Cancer_Metabolism_MICOM), a genome-scale metabolic model of Homo sapiens: 8 reactions and 9 genes.

1. alanine-glyoxylate transaminase (irreversible), mitochondrial, EC 2.6.1.44
   L-alanine + glyoxylate → pyruvate + glycine  (mitochondrion)
   Genes: ETNPPL [HGNC:14404] or AGXT2 [HGNC:14412]
   Evidence: PMID 15240345, 9038835, 9783918

2. alanine-glyoxylate transaminase (irreversible), (peroxisomal), EC 2.6.1.44
   L-alanine + glyoxylate → glycine + pyruvate  (peroxisome)
   Genes: AGXT [HGNC:341]
   Evidence: PMID 1703535, 9038835, 9783918

3. aspartate N-acetyltransferase, mitochondrial, EC 2.3.1.17
   L-aspartate(1-) + acetyl-CoA(4-) → proton + coenzyme A(4-) + N-acetyl-L-aspartate(2-)  (mitochondrion)
   Evidence: PMID 11279290

4. aspartate transaminase, EC 2.6.1.1
   2-oxoglutarate(2-) + L-aspartate(1-) ⇌ L-glutamate(1-) + oxaloacetate(2-)  (mitochondrion)
   Genes: GOT2 [HGNC:4433]
   Evidence: PMID 6930651

5. N-Acetyl-L-aspartate amidohydrolase, EC 3.5.1.15
   water + N-acetyl-L-aspartate(2-) → L-aspartate(1-) + acetate  (cytoplasm)
   Genes: ACY3 [HGNC:24104] or ASPA [HGNC:756]
   Evidence: PMID 8252036

6. asparagine synthase (glutamine-hydrolysing), EC 6.3.5.4
   water + ATP(4-) + L-aspartate(1-) + L-glutamine → proton + L-glutamate(1-) + AMP(2-) + diphosphate(3-) + L-asparagine  (cytoplasm)
   Genes: ASNS [HGNC:753]
   Evidence: PMID 2564390, 2886907

7. L-Asparagine amidohydrolase Alanine and aspartate metabolism / Cyanoamino acid metabolism / Nitrogen metabolism EC:3.5.1.1 EC:3.5.1.38
   water + L-asparagine → ammonium + L-aspartate(1-)  (cytoplasm)
   Genes: ASPG [HGNC:20123]
   Evidence: PMID 4311065, 4894450

8. aspartate transaminase, EC 2.6.1.1
   2-oxoglutarate(2-) + L-aspartate(1-) ⇌ L-glutamate(1-) + oxaloacetate(2-)  (cytoplasm)
   Genes: GOT1 [HGNC:4432]
   Evidence: PMID 2225456, 6930651

Genes: ETNPPL, AGXT2, AGXT, ASNS, GOT1, GOT2, ACY3, ASPA, ASPG

Subsystem: Alanine and aspartate metabolism